EMBL GEMs Blautia hansenii DSM 20583: Nucleotide Salvage Pathway
Organism: Blautia hansenii DSM 20583
80 reactions and 39 genes.
The model file names no subsystems; reactions are grouped by the subsystem or pathway that their identifiers have in BiGG, VMH, KEGG or MetaCyc, so a group may be only a fragment of its pathway.

1. Adenosine deaminase, EC 3.5.4.4
   Adenosine + H+ + H2O -> Inosine + Ammonium  (cytosol)
   Genes: add [WP_004220517_1]

2. Inosine hydrolase, EC 3.2.2.8
   H2O + Inosine -> Hypoxanthine + D-Ribose  (cytosol)
   Genes: CGC63_RS02060 [WP_004221413_1]

3. Hypoxanthine dehydrogenase, EC 1.17.1.4
   H2O + Hypoxanthine + NAD+ -> H+ + NADH + Xanthine  (cytosol)
   Genes: CGC63_RS02815 [WP_004221009_1]

4. Purine-nucleoside phosphorylase (Xanthosine), EC 2.4.2.1
   Phosphate + Xanthosine <-> Alpha-D-Ribose 1-phosphate + Xanthine  (cytosol)
   Genes: CGC63_RS13960 [WP_009246661_1]

5. Purine-nucleoside phosphorylase (Adenosine), EC 2.4.2.1
   Adenosine + Phosphate <-> Adenine + Alpha-D-Ribose 1-phosphate  (cytosol)
   Genes: CGC63_RS13960 [WP_009246661_1]

6. Adenine phosphoribosyltransferase, EC 2.4.2.8
   Adenine + 5-Phospho-alpha-D-ribose 1-diphosphate -> AMP + Diphosphate  (cytosol)
   Genes: CGC63_RS05230 [WP_004222987_1]

7. Purine-nucleoside phosphorylase (Deoxyadenosine), EC 2.4.2.1
   Deoxyadenosine + Phosphate <-> 2-Deoxy-D-ribose 1-phosphate + Adenine  (cytosol)
   Genes: CGC63_RS13960 [WP_009246661_1]

8. Deoxyuridine phosphorylase, EC 2.4.2.4
   Deoxyuridine + Phosphate <-> 2-Deoxy-D-ribose 1-phosphate + Uracil  (cytosol)
   Genes: CGC63_RS13985 [WP_004220526_1] or CGC63_RS13960 [WP_009246661_1]

9. Purine-nucleoside phosphorylase (Deoxyguanosine), EC 2.4.2.4
   Deoxyguanosine + Phosphate <-> 2-Deoxy-D-ribose 1-phosphate + Guanine  (cytosol)
   Genes: CGC63_RS13960 [WP_009246661_1]

10. Purine-nucleoside phosphorylase (Deoxyinosine), EC 2.4.2.4
   Deoxyinosine + Phosphate <-> 2-Deoxy-D-ribose 1-phosphate + Hypoxanthine  (cytosol)
   Genes: CGC63_RS13960 [WP_009246661_1]

11. Thymidine phosphorylase, EC 2.4.2.4
   Phosphate + Thymidine <-> 2-Deoxy-D-ribose 1-phosphate + Thymine  (cytosol)
   Genes: CGC63_RS13985 [WP_004220526_1]

12. Hypoxanthine phosphoribosyltransferase (Hypoxanthine), EC 2.4.2.8
   Hypoxanthine + 5-Phospho-alpha-D-ribose 1-diphosphate -> IMP + Diphosphate  (cytosol)
   Genes: hpt [WP_004221063_1]

13. Purine-nucleoside phosphorylase (Inosine), EC 2.4.2.15
   Inosine + Phosphate <-> Hypoxanthine + Alpha-D-Ribose 1-phosphate  (cytosol)
   Genes: CGC63_RS13960 [WP_009246661_1]

14. Purine-nucleoside phosphorylase (Guanosine), EC 2.4.2.15
   Guanosine + Phosphate <-> Guanine + Alpha-D-Ribose 1-phosphate  (cytosol)
   Genes: CGC63_RS13960 [WP_009246661_1]

15. Guanine deaminase, EC 3.5.4.3
   Guanine + H+ + H2O -> Ammonium + Xanthine  (cytosol)
   Genes: CGC63_RS08595 [WP_003021103_1]

16. Xanthine dehydrogenase, EC 1.17.1.4
   H2O + NAD+ + Xanthine -> H+ + NADH + Urate  (cytosol)
   Genes: CGC63_RS02815 [WP_004221009_1]

17. Xanthine phosphoribosyltransferase, EC 2.4.2.8
   5-Phospho-alpha-D-ribose 1-diphosphate + Xanthine -> Diphosphate + Xanthosine 5'-phosphate  (cytosol)
   Genes: CGC63_RS05105 [WP_004223051_1]

18. Guanine phosphoribosyltransferase, EC 2.4.2.8
   Guanine + 5-Phospho-alpha-D-ribose 1-diphosphate -> GMP + Diphosphate  (cytosol)
   Genes: hpt [WP_004221063_1] or CGC63_RS05230 [WP_004222987_1]

19. Guanylate kinase (GMP:ATP), EC 2.7.4.8
   ATP + GMP <-> ADP + GDP  (cytosol)
   Genes: CGC63_RS14510 [WP_003022195_1] or gmk [WP_004222331_1]

20. Pyrimidine-nucleoside phosphorylase (uracil), EC 2.4.2.3
   Phosphate + Uridine <-> Alpha-D-Ribose 1-phosphate + Uracil  (cytosol)
   Genes: CGC63_RS13985 [WP_004220526_1]

21. Uracil phosphoribosyltransferase, EC 2.4.2.9
   5-Phospho-alpha-D-ribose 1-diphosphate + Uracil -> Diphosphate + UMP  (cytosol)
   Genes: upp [WP_009247161_1]

22. UMP kinase, EC 2.7.4.4
   ATP + UMP <-> ADP + UDP  (cytosol)
   Genes: cmk [WP_004222219_1] or pyrH [WP_009246224_1]

23. Adenylate kinase, EC 2.7.4.3
   AMP + ATP <-> 2 ADP  (cytosol)
   Genes: CGC63_RS12690 [WP_040351241_1]

24. Adentylate kinase (GTP), EC 2.7.4.4
   AMP + GTP <-> ADP + GDP  (cytosol)
   Genes: CGC63_RS12690 [WP_040351241_1]

25. Adenylate cyclase, EC 4.6.1.1
   ATP -> CAMP + Diphosphate  (cytosol)

26. 3',5'-cyclic-nucleotide phosphodiesterase, EC 3.1.4.53
   CAMP + H2O -> AMP + H+  (cytosol)
   Genes: WP_081445606.1

27. Adenosine kinase, EC 2.7.1.74
   Adenosine + ATP -> ADP + AMP + H+  (cytosol)
   Genes: CGC63_RS12690 [WP_040351241_1]

28. Ap4A synthetase, EC 2.7.7
   2 ATP + H+ -> P1,P4-Bis(5'-adenosyl) tetraphosphate + Diphosphate  (cytosol)
   Genes: lysS [WP_003022106_1]

29. Ap4A hydrolase, EC 3.6.1.41
   P1,P4-Bis(5'-adenosyl) tetraphosphate + H2O -> 2 ADP + 2 H+  (cytosol)

30. ATP amine hydrolysis (spontaneous), EC 3.5.4.18
   ATP + H+ + H2O -> ITP + Ammonium  (cytosol)
   Genes: none (spontaneous)

31. Adentylate kinase (ITP)
   AMP + ITP <-> ADP + IDP  (cytosol)
   Genes: CGC63_RS12690 [WP_040351241_1]

32. Nucleoside-triphosphatase (ITP), EC 3.6.1.5
   H2O + ITP -> H+ + IDP + Phosphate  (cytosol)
   Genes: rsgA [WP_003019806_1]

33. Nucleoside triphosphate pyrophosphorylase (itp), EC 3.6.1.8
   H2O + ITP -> H+ + IMP + Diphosphate  (cytosol)
   Genes: CGC63_RS01845 [WP_004221487_1]

34. CMP nucleosidase, EC 3.2.2.10
   CMP + H2O -> Cytosine + Alpha-D-Ribose 5-phosphate  (cytosol)

35. Cytidine deaminase, EC 3.5.4.5
   Cytidine + H+ + H2O -> Ammonium + Uridine  (cytosol)
   Genes: cdd [WP_040351009_1]

36. Uridine kinase  ATPUridine, EC 2.7.1.48
   ATP + Uridine -> ADP + H+ + UMP  (cytosol)
   Genes: udk [WP_009246350_1] or CGC63_RS08550 [WP_040351132_1]

37. Uridine kinase (GTP:Uridine), EC 2.7.1.48
   GTP + Uridine -> GDP + H+ + UMP  (cytosol)
   Genes: udk [WP_009246350_1] or CGC63_RS08550 [WP_040351132_1]

38. ATP:cytidine 5'-phosphotransferase, EC 2.7.1.48
   ATP + Cytidine -> ADP + CMP + H+  (cytosol)
   Genes: udk [WP_009246350_1]

39. Cytidine kinase (GTP), EC 2.7.1.48
   Cytidine + GTP -> CMP + GDP + H+  (cytosol)
   Genes: udk [WP_009246350_1] or CGC63_RS08550 [WP_040351132_1]

40. Cytidylate kinase (CMP), EC 2.7.4.25
   ATP + CMP <-> ADP + CDP  (cytosol)
   Genes: cmk [WP_004222219_1]

41. Nucleoside-diphosphate kinase (ATP:CDP), EC 2.7.4.6
   ATP + CDP <-> ADP + CTP  (cytosol)
   Genes: CGC63_RS12690 [WP_040351241_1]

42. Nucleoside-triphosphatase (CTP), EC 3.6.1.5
   CTP + H2O -> CDP + H+ + Phosphate  (cytosol)
   Genes: rsgA [WP_003019806_1]

43. Ribonucleoside-diphosphate reductase (CDP), EC 1.17.4.1
   CDP + Reduced thioredoxin -> DCDP + H2O + Oxidized thioredoxin  (cytosol)
   Genes: CGC63_RS09240 [WP_003020751_1] or CGC63_RS08915 [WP_009246291_1] or (CGC63_RS04625 [WP_004223333_1] and CGC63_RS04630 [WP_040351278_1])

44. Cytidylate kinase (dCMP), EC 2.7.4.25
   ATP + DCMP <-> ADP + DCDP  (cytosol)
   Genes: cmk [WP_004222219_1]

45. Nucleoside-diphosphate kinase (ATP:dCDP), EC 2.7.4.6
   ATP + DCDP <-> ADP + DCTP  (cytosol)
   Genes: CGC63_RS12690 [WP_040351241_1]

46. Nucleoside triphosphate pyrophosphorylase (dctp), EC 3.6.1.65
   DCTP + H2O -> DCMP + H+ + Diphosphate  (cytosol)
   Genes: CGC63_RS01670 [WP_004221577_1]

47. 5'-nucleotidase (dCMP), EC 3.1.3.89
   DCMP + H2O -> Deoxycytidine + Phosphate  (cytosol)

48. Deoxycytidine deaminase, EC 3.5.4.5
   Deoxycytidine + H+ + H2O -> Deoxyuridine + Ammonium  (cytosol)
   Genes: cdd [WP_040351009_1]

49. Deoxyuridine kinase (ATP:Deoxyuridine), EC 2.7.1.21
   ATP + Deoxyuridine -> ADP + DUMP + H+  (cytosol)
   Genes: CGC63_RS05845 [WP_022239785_1]

50. Thymidylate synthase, EC 2.1.1.45
   DUMP + 5,10-Methylenetetrahydrofolate -> 7,8-Dihydrofolate + DTMP  (cytosol)
   Genes: thyA [WP_004223433_1]

51. DTMP kinase, EC 2.7.4.9
   ATP + DTMP <-> ADP + DTDP  (cytosol)

52. Nucleoside-diphosphate kinase (ATP:dTDP), EC 2.7.4.6
   ATP + DTDP <-> ADP + DTTP  (cytosol)
   Genes: CGC63_RS12690 [WP_040351241_1]

53. Uridylate kinase (dUMP), EC 2.7.4.9
   ATP + DUMP <-> ADP + DUDP  (cytosol)
   Genes: cmk [WP_004222219_1] or pyrH [WP_009246224_1]

54. Nucleoside-diphosphate kinase (ATP:dUDP), EC 2.7.4.6
   ATP + DUDP <-> ADP + DUTP  (cytosol)
   Genes: CGC63_RS12690 [WP_040351241_1]

55. DUTP diphosphatase, EC 3.6.1.23
   DUTP + H2O -> DUMP + H+ + Diphosphate  (cytosol)
   Genes: CGC63_RS09185 [WP_003020791_1]

56. Nucleoside triphosphate pyrophosphorylase (ctp), EC 3.6.1.8
   CTP + H2O -> CMP + H+ + Diphosphate  (cytosol)
   Genes: CGC63_RS01670 [WP_004221577_1]

57. Ribonucleoside triphosphate reductase  CTP, EC 1.17.4.2
   CTP + Reduced thioredoxin -> DCTP + H2O + Oxidized thioredoxin  (cytosol)
   Genes: nrdD [WP_009247180_1]

58. Deoxyadenosine deaminase, EC 3.5.4.4
   Deoxyadenosine + H+ + H2O -> Deoxyinosine + Ammonium  (cytosol)
   Genes: add [WP_004220517_1]

59. Deoxyadenylate kinase, EC 2.7.4.3
   ATP + DAMP <-> ADP + DADP  (cytosol)
   Genes: CGC63_RS02650 [WP_004221094_1] or CGC63_RS12690 [WP_040351241_1]

60. Nucleoside-diphosphate kinase (ATP:dADP), EC 2.7.4.6
   ATP + DADP <-> ADP + DATP  (cytosol)
   Genes: CGC63_RS12690 [WP_040351241_1]

61. Deoxyguanylate kinase (dGMP:ATP), EC 2.7.4.8
   ATP + DGMP <-> ADP + DGDP  (cytosol)
   Genes: CGC63_RS14510 [WP_003022195_1] or gmk [WP_004222331_1]

62. Nucleoside-diphosphate kinase (ATP:dGDP), EC 2.7.4.6
   ATP + DGDP <-> ADP + DGTP  (cytosol)
   Genes: CGC63_RS12690 [WP_040351241_1]

63. Nucleoside triphosphate tripolyhydrolase, EC 3.1.5.1
   DGTP + H2O -> Deoxyguanosine + Inorganic triphosphate  (cytosol)
   Genes: CGC63_RS08575 [WP_003021106_1]

64. Diguanylate cyclase
   2 GTP -> 2 Diphosphate + Cyclic diguanosine monophosphate  (cytosol)
   Genes: CGC63_RS12370 [WP_003022629_1] or CGC63_RS13015 [WP_003022937_1] or CGC63_RS01735 [WP_004221543_1] or CGC63_RS01685 [WP_004221567_1] or WP_004223709.1 or WP_081445606.1

65. GTP amine hydrolysis (spontaneous)
   GTP + H+ + H2O -> Ammonium + XTP  (cytosol)
   Genes: none (spontaneous)

66. Nucleoside triphosphate pyrophosphorylase (xtp), EC 3.6.1.66
   H2O + XTP -> H+ + Diphosphate + Xanthosine 5'-phosphate  (cytosol)
   Genes: CGC63_RS01845 [WP_004221487_1]

67. Linear diguanylate phosphodiesterase
   H2O + 5-Phosphoguanylyl(3->5)guanosine -> 2 GMP + H+  (cytosol)

68. Nucleoside-diphosphate kinase (ATP:GDP), EC 2.7.4.6
   ATP + GDP <-> ADP + GTP  (cytosol)
   Genes: CGC63_RS12690 [WP_040351241_1]

69. Nucleoside-diphosphate kinase (ATP:UDP), EC 2.7.4.6
   ATP + UDP <-> ADP + UTP  (cytosol)
   Genes: CGC63_RS12690 [WP_040351241_1]

70. Ribonucleoside triphosphate reductase  UTP, EC 1.17.4.2
   Reduced thioredoxin + UTP -> DUTP + H2O + Oxidized thioredoxin  (cytosol)
   Genes: nrdD [WP_009247180_1]

71. Nicotinate-nucleotide adenylyltransferase, EC 2.7.7.18
   ATP + H+ + Nicotinate D-ribonucleotide <-> Deamino-NAD+ + Diphosphate  (cytosol)
   Genes: nadD [WP_003021147_1]

72. 5'-nucleotidase (dGMP), EC 3.1.3.89
   DGMP + H2O -> Deoxyguanosine + Phosphate  (cytosol)

73. Nucleoside-triphosphatase (GTP), EC 3.6.5.6
   GTP + H2O -> GDP + H+ + Phosphate  (cytosol)
   Genes: rsgA [WP_003019806_1]

74. Ribonucleoside-diphosphate reductase (ADP), EC 1.17.4.1
   ADP + Reduced thioredoxin -> DADP + H2O + Oxidized thioredoxin  (cytosol)
   Genes: CGC63_RS09240 [WP_003020751_1] or CGC63_RS08915 [WP_009246291_1] or (CGC63_RS04625 [WP_004223333_1] and CGC63_RS04630 [WP_040351278_1])

75. Ribonucleoside-diphosphate reductase (GDP), EC 1.17.4.1
   GDP + Reduced thioredoxin -> DGDP + H2O + Oxidized thioredoxin  (cytosol)
   Genes: CGC63_RS09240 [WP_003020751_1] or CGC63_RS08915 [WP_009246291_1] or (CGC63_RS04625 [WP_004223333_1] and CGC63_RS04630 [WP_040351278_1])

76. Ribonucleoside-diphosphate reductase (UDP), EC 1.17.4.1
   Reduced thioredoxin + UDP -> DUDP + H2O + Oxidized thioredoxin  (cytosol)
   Genes: CGC63_RS09240 [WP_003020751_1] or CGC63_RS08915 [WP_009246291_1] or (CGC63_RS04625 [WP_004223333_1] and CGC63_RS04630 [WP_040351278_1])

77. Ribonucleoside triphosphate reductase  ATP, EC 1.17.4.2
   ATP + Reduced thioredoxin -> DATP + H2O + Oxidized thioredoxin  (cytosol)
   Genes: nrdD [WP_009247180_1]

78. Ribonucleoside triphosphate reductase  GTP, EC 1.17.4.2
   GTP + Reduced thioredoxin -> DGTP + H2O + Oxidized thioredoxin  (cytosol)
   Genes: nrdD [WP_009247180_1]

79. Thymidine kinase (ATP:thymidine), EC 2.7.1.21
   ATP + Thymidine -> ADP + DTMP + H+  (cytosol)
   Genes: CGC63_RS05845 [WP_022239785_1]

80. Xanthosine hydrolase, EC 3.2.2.1
   H2O + Xanthosine -> D-Ribose + Xanthine  (cytosol)
   Genes: CGC63_RS02060 [WP_004221413_1]

Genes: add, CGC63_RS12690, CGC63_RS05230, lysS, cdd, udk, CGC63_RS08550, cmk, CGC63_RS02650, CGC63_RS14510, gmk, CGC63_RS12370, CGC63_RS13015, CGC63_RS01735, CGC63_RS01685, WP_004223709.1, WP_081445606.1, CGC63_RS05845, CGC63_RS13985, CGC63_RS13960, CGC63_RS09185, CGC63_RS08595, hpt, CGC63_RS02815, CGC63_RS02060, nadD, rsgA, CGC63_RS01845, CGC63_RS01670, CGC63_RS08575, CGC63_RS09240, CGC63_RS08915, CGC63_RS04625, CGC63_RS04630, nrdD, thyA, pyrH, upp, CGC63_RS05105